bg11-EX_photon_e:127.48-EX_fe2_e:6.61eminus05-EX_fe3_e:6.02eminus05-wt_24h_30Context_Model (extrevaro/e-merlin): Inorganic Ion Transport and Metabolism
Organism: an organism or community that the file does not name
15 reactions and 48 genes.
The model file names no subsystems; reactions are grouped by the subsystem or pathway that their identifiers have in BiGG, VMH, KEGG or MetaCyc, so a group may be only a fragment of its pathway.

- O2 [periplasm] <-> O2 [cytosol]. O2 transport via diffusion (periplasm), no gene assigned.
- H+ [periplasm] + Potassium [periplasm] -> H+ [cytosol] + Potassium [cytosol]. Potassium transport in via proton symport (periplasm), encoded by SGL_RS09315 and SGL_RS13035 and SGL_RS16795.
- H2O [cytosol] + ATP C10H12N5O13P3 [cytosol] + Sulfate [periplasm] -> ADP C10H12N5O10P2 [cytosol] + H+ [cytosol] + Phosphate [cytosol] + Sulfate [cytosol]. Sulfate transport via ABC system (periplasm) (EC 3.6.3.25), encoded by SGL_RS17140 and SGL_RS17150 and SGL_RS17155 and SGL_RS17160.
- H+ [periplasm] + Calcium [cytosol] -> H+ [cytosol] + Calcium [periplasm]. Calcium (Ca+2) transport out via proton antiport (periplasm), encoded by SGL_RS10015.
- H2O [cytosol] + ATP C10H12N5O13P3 [cytosol] + Molybdate [periplasm] -> ADP C10H12N5O10P2 [cytosol] + H+ [cytosol] + Phosphate [cytosol] + Molybdate [cytosol]. Molybdate transport via ABC system (periplasm) (EC 3.6.3.29), encoded by SGL_RS16430 and SGL_RS16435.
- H2O [cytosol] + ATP C10H12N5O13P3 [cytosol] + Fe2+ [periplasm] -> ADP C10H12N5O10P2 [cytosol] + H+ [cytosol] + Phosphate [cytosol] + Fe2+ [cytosol]. Iron (II) transport via ABC system (periplasm), encoded by SGL_RS05125.
- H2O [cytosol] + ATP C10H12N5O13P3 [cytosol] + Iron (Fe3+) [periplasm] -> ADP C10H12N5O10P2 [cytosol] + H+ [cytosol] + Phosphate [cytosol] + Iron (Fe3+) [cytosol]. Iron (III) transport via ABC system (periplasm to cytoplasm) (EC 3.6.3.30), encoded by (SGL_RS03245 and SGL_RS10355 and SGL_RS12585 and SGL_RS15495) or (SGL_RS09035 and SGL_RS09040 and SGL_RS09045 and SGL_RS10355).
- H+ [periplasm] + Sodium [cytosol] <-> H+ [cytosol] + Sodium [periplasm]. Sodium transport out via proton antiport (cytoplasm to periplasm), encoded by SGL_RS04015 or SGL_RS08850 or SGL_RS11825 or SGL_RS14155 or SGL_RS14400 or SGL_RS14920.
- H2O [cytosol] + ATP C10H12N5O13P3 [cytosol] + Magnesium [periplasm] -> ADP C10H12N5O10P2 [cytosol] + H+ [cytosol] + Phosphate [cytosol] + Magnesium [cytosol]. Magnesium (Mg+2) ABC transporter (ubtake, periplasm) (EC 3.6.3.2), encoded by SGL_RS06105 and SGL_RS13435.
- H2O [cytosol] + ATP C10H12N5O13P3 [cytosol] + Nickel [periplasm] -> ADP C10H12N5O10P2 [cytosol] + H+ [cytosol] + Phosphate [cytosol] + Nickel [cytosol]. Nickel transport via ABC system (uptake, periplasm) (EC 3.6.3.24), encoded by SGL_RS08060 and SGL_RS10365 and SGL_RS13290 and SGL_RS14425 and SGL_RS14430 and SGL_RS14435.
- H2O [cytosol] + ATP C10H12N5O13P3 [cytosol] + Phosphate [periplasm] -> ADP C10H12N5O10P2 [cytosol] + H+ [cytosol] + 2 Phosphate [cytosol]. Phosphate transport via ABC system (uptake, periplasm) (EC 3.6.3.27), encoded by (SGL_RS08390 and SGL_RS08395 and SGL_RS08400 and SGL_RS08405) or (SGL_RS14180 and SGL_RS14185 and SGL_RS14190 and SGL_RS14195 and SGL_RS14200 and SGL_RS14205 and SGL_RS15060).
- H2O [cytosol] + ATP C10H12N5O13P3 [cytosol] + Zinc [cytosol] -> ADP C10H12N5O10P2 [cytosol] + H+ [cytosol] + Phosphate [cytosol] + Zinc [periplasm]. Zinc (Zn+2) ABC transporter, efflux (periplasm) (EC 3.6.3.5), encoded by SGL_RS16085 or SGL_RS16100.
- H2O [cytosol] + ATP C10H12N5O13P3 [cytosol] + Zinc [periplasm] -> ADP C10H12N5O10P2 [cytosol] + H+ [cytosol] + Phosphate [cytosol] + Zinc [cytosol]. Zinc (Zn+2) transport via ABC system (periplasm) (EC 3.6.3.5), encoded by SGL_RS04620 and SGL_RS04625 and SGL_RS04630.
- H2O [cytosol] + ATP C10H12N5O13P3 [cytosol] + Co2+ [cytosol] -> ADP C10H12N5O10P2 [cytosol] + H+ [cytosol] + Phosphate [cytosol] + Co2+ [periplasm]. Cobalt (Co+2) ABC transporter (periplasm), encoded by SGL_RS16085 or (SGL_RS08060 and SGL_RS10365 and SGL_RS13290 and SGL_RS14425 and SGL_RS14430 and SGL_RS14435).
- H2O [cytosol] + ATP C10H12N5O13P3 [cytosol] + Co2+ [periplasm] -> ADP C10H12N5O10P2 [cytosol] + H+ [cytosol] + Phosphate [cytosol] + Co2+ [cytosol]. Cobalt II transport via ABC system periplasm I, encoded by SGL_RS08060 and SGL_RS10365 and SGL_RS13290 and SGL_RS14425 and SGL_RS14430 and SGL_RS14435.

Genes: SGL_RS09315, SGL_RS13035, SGL_RS16795, SGL_RS17140, SGL_RS17150, SGL_RS17155, SGL_RS17160, SGL_RS16085, SGL_RS16100, SGL_RS08060, SGL_RS10365, SGL_RS13290, SGL_RS14425, SGL_RS14430, SGL_RS14435, SGL_RS10015, SGL_RS16430, SGL_RS16435, SGL_RS05125, SGL_RS03245, SGL_RS10355, SGL_RS12585, SGL_RS15495, SGL_RS09035, SGL_RS09040, SGL_RS09045, SGL_RS04015, SGL_RS08850, SGL_RS11825, SGL_RS14155, SGL_RS14400, SGL_RS14920, SGL_RS06105, SGL_RS13435, SGL_RS04620, SGL_RS04625, SGL_RS04630, SGL_RS08390, SGL_RS08395, SGL_RS08400, SGL_RS08405, SGL_RS14180, SGL_RS14185, SGL_RS14190, SGL_RS14195, SGL_RS14200, SGL_RS14205, SGL_RS15060